A KEGG organism pathway
Organism: Geobacillus sp. 12AMOR1 (Prokaryotes > Bacteria > Bacilli > Geobacillus)
Derived from the reference map by orthology, which does not show that the pathway is active here.

Reactions:
* L-Glutamate <=> Ammonia + 2-Oxoglutarate. L-Glutamate + NAD+ + H2O <=> 2-Oxoglutarate + Ammonia + NADH + H+ (R00243, EC 1.4.1.2). Catalysed by glutamate dehydrogenase: gudB (GARCT_02212).
* L-Glutamate <=> Ammonia + 2-Oxoglutarate. L-Glutamate + NADP+ + H2O <=> 2-Oxoglutarate + Ammonia + NADPH + H+ (R00248, EC 1.4.1.13). Catalysed by glutamate synthase (NADPH) large chain: gltA (GARCT_01459); glutamate synthase (NADPH) small chain: gltB (GARCT_01460).
* L-Glutamine + 2-Oxoglutarate => L-Glutamate. 2 L-Glutamate + NADP+ <=> L-Glutamine + 2-Oxoglutarate + NADPH + H+ (R00114, EC 1.4.1.13). Catalysed by glutamate synthase (NADPH) large chain: gltA; glutamate synthase (NADPH) small chain: gltB.
* L-Glutamate => L-Glutamine. ATP + L-Glutamate + Ammonia <=> ADP + Orthophosphate + L-Glutamine (R00253, EC 6.3.1.2). Catalysed by glutamine synthetase: glnA_1 (GARCT_01334), glnA_2 (GARCT_01643).
* L-Glutamine => Ammonia + L-Glutamate. L-Glutamine + H2O <=> L-Glutamate + Ammonia (R00256, EC 3.5.1.2, 6.3.5.5). Catalysed by glutaminase: glsA (GARCT_02083); carbamoyl-phosphate synthase large subunit: carB_1 (GARCT_00768), carB_2 (GARCT_01164), GARCT_03171; carbamoyl-phosphate synthase small subunit: carA_1 (GARCT_00767), carA_2 (GARCT_01163); phosphoribosylformylglycinamidine synthase subunit PurQ / glutaminase: purQ (GARCT_00322).
* L-Glutamine => Carbamoyl phosphate. 2 ATP + L-Glutamine + HCO3- + H2O <=> 2 ADP + Orthophosphate + L-Glutamate + Carbamoyl phosphate (R00575, EC 6.3.5.5). Catalysed by carbamoyl-phosphate synthase large subunit: carB_1, carB_2, GARCT_03171; carbamoyl-phosphate synthase small subunit: carA_1, carA_2.
* 2-Oxoglutaramate => 2-Oxoglutarate. 2-Oxoglutaramate + H2O <=> 2-Oxoglutarate + Ammonia (R00269, EC 3.5.1.3). Catalysed by omega-amidase: GARCT_00963.
* L-Glutamine => D-Glucosamine 6-phosphate. L-Glutamine + D-Fructose 6-phosphate <=> L-Glutamate + D-Glucosamine 6-phosphate (R00768, EC 2.6.1.16). Catalysed by glutamine---fructose-6-phosphate transaminase (isomerizing): glmS (GARCT_00190).
* L-Glutamine => 5-Phosphoribosylamine. 5-Phosphoribosylamine + Diphosphate + L-Glutamate <=> L-Glutamine + 5-Phospho-alpha-D-ribose 1-diphosphate + H2O (R01072, EC 2.4.2.14). Catalysed by amidophosphoribosyltransferase: purF (GARCT_00324).
* (S)-1-Pyrroline-5-carboxylate <=> L-Glutamate. (S)-1-Pyrroline-5-carboxylate + NAD+ + 2 H2O <=> L-Glutamate + NADH + H+ (R00707, EC 1.2.1.88). Catalysed by 1-pyrroline-5-carboxylate dehydrogenase: rocA1 (GARCT_00226).
* (S)-1-Pyrroline-5-carboxylate <=> L-Glutamate. (S)-1-Pyrroline-5-carboxylate + NADP+ + 2 H2O <=> L-Glutamate + NADPH + H+ (R00708, EC 1.2.1.88). Catalysed by 1-pyrroline-5-carboxylate dehydrogenase: rocA1.
* Pyruvate => L-Alanine. L-Alanine + NAD+ + H2O <=> Pyruvate + Ammonia + NADH + H+ (R00396, EC 1.4.1.1). Catalysed by alanine dehydrogenase: ald_1 (GARCT_02807), ald_2 (GARCT_03426).
* 2-Oxosuccinamate => Oxaloacetate. 2-Oxosuccinamate + H2O <=> Oxaloacetate + Ammonia (R00348, EC 3.5.1.3). Catalysed by omega-amidase: GARCT_00963.
* L-Aspartate <=> Oxaloacetate. L-Aspartate + 2-Oxoglutarate <=> Oxaloacetate + L-Glutamate (R00355, EC 2.6.1.1). Catalysed by aspartate aminotransferase: GARCT_02149.
* L-Aspartate => Oxaloacetate. L-Aspartate + H2O + Oxygen <=> Oxaloacetate + Ammonia + Hydrogen peroxide (R00357, EC 1.4.3.16, 1.4.3.2). Catalysed by L-aspartate oxidase: nadB (GARCT_02651); L-amino-acid oxidase: rebO (GARCT_00339).
* L-Asparagine => L-Aspartate. L-Asparagine + H2O <=> L-Aspartate + Ammonia (R00485, EC 3.5.1.1). Catalysed by L-asparaginase: ansA (GARCT_02210).
* L-Aspartate <=> L-Asparagine. ATP + L-Aspartate + L-Glutamine + H2O <=> AMP + Diphosphate + L-Asparagine + L-Glutamate (R00578, EC 6.3.5.4). Catalysed by asparagine synthase (glutamine-hydrolysing): asnO (GARCT_00676), asnB (GARCT_00924).
* L-Aspartate => N6-(1,2-Dicarboxyethyl)-AMP. GTP + IMP + L-Aspartate <=> GDP + Orthophosphate + N6-(1,2-Dicarboxyethyl)-AMP (R01135, EC 6.3.4.4). Catalysed by adenylosuccinate synthase: purA (GARCT_03459).
* N6-(1,2-Dicarboxyethyl)-AMP => Fumarate. N6-(1,2-Dicarboxyethyl)-AMP <=> Fumarate + AMP (R01083, EC 4.3.2.2). Catalysed by adenylosuccinate lyase: purB (GARCT_00319).
* L-Aspartate => N-Carbamoyl-L-aspartate. Carbamoyl phosphate + L-Aspartate <=> Orthophosphate + N-Carbamoyl-L-aspartate (R01397, EC 2.1.3.2). Catalysed by aspartate carbamoyltransferase catalytic subunit: pyrB (GARCT_01161).
* L-Aspartate => N-(L-Arginino)succinate. ATP + L-Citrulline + L-Aspartate <=> AMP + Diphosphate + N-(L-Arginino)succinate (R01954, EC 6.3.4.5). Catalysed by argininosuccinate synthase: argG (GARCT_02812).
* N-(L-Arginino)succinate => Fumarate. N-(L-Arginino)succinate <=> Fumarate + L-Arginine (R01086, EC 4.3.2.1). Catalysed by argininosuccinate lyase: argH1 (GARCT_02811).

This pathway is Alanine, aspartate and glutamate metabolism - Geobacillus sp. 12AMOR1.
KEGG pathway gea00250
Class: Metabolism > Amino acid metabolism
